nonaprenyl diphosphate biosynthesis I in an organism or community that the file does not name
Subsystem of GCA_000297775.1 (dienerlab/2026_strain_course), a genome-scale metabolic model of an organism or community that the file does not name. It holds 3 reactions and 1 gene.

reaction | equation | compartment | EC | gene rule | PMID
rxn03890 | Isopentenyldiphosphate + Farnesylfarnesylgeraniol -> PPi + H+ + all-trans-Heptaprenyl diphosphate + (-)-beta-Phellandrene | cytosol | 2.5.1.84 | JH815518_1_62 | -
(E)-octaprenyl-diphosphate:isopentenyl-diphosphate octaprenyltranstransferase | Isopentenyldiphosphate + Farnesylfarnesylgeraniol -> PPi + H+ + Solanesyl diphosphate | cytosol | 2.5.1.84 | JH815518_1_62 | -
geranyl-diphosphate:isopentenyl-diphosphate transtransferase (adding 7 isopentenyl units) | 7 Isopentenyldiphosphate + Geranyldiphosphate -> 7 PPi + 7 H+ + Solanesyl diphosphate | cytosol | 2.5.1.84 | JH815518_1_62 | -